One subsystem of Path2Models BMID000000140507, a genome-scale metabolic model of Listeria monocytogenes serotype 4b (strain F2365): 12 reactions and 18 genes.
The model assigns no subsystems; reactions are grouped by the KEGG pathway of their KEGG reaction, so a group may be only a fragment of its pathway. Arrows are two-way because the pipeline did not curate directions.

reaction | equation | compartment | EC | gene rule | PMID
alpha-D-Glucose 1-phosphate 1,6-phosphomutase | alpha-D-glucose 6-phosphate(2-) ⇌ alpha-D-glucose 1-phosphate(2-) | intracellular | 5.4.2.10, 5.4.2.2, 5.4.2.5, 5.4.2.6, 5.4.2.8 | LMOf2365_2448 | -
UTP:alpha-D-glucose-1-phosphate uridylyltransferase | H(+) + diphosphate(3-) + UDP-D-glucose(2-) ⇌ H(+) + UTP (3-) + alpha-D-glucose 1-phosphate(2-) | intracellular | 2.7.7.9 | LMOf2365_1099 | -
UTP:D-Tagatose 6-phosphate 1-phosphotransferase | 2 H(+) + D-tagatose 1,6-bisphosphate + UDP ⇌ UTP (3-) + D-tagatofuranose 6-phosphate(2-) | intracellular | 2.7.1.11 | LMOf2365_1593 | -
ATP:D-tagatose-6-phosphate 1-phosphotransferase | H(+) + D-tagatose 1,6-bisphosphate + ADP ⇌ ATP + D-tagatofuranose 6-phosphate(2-) | intracellular | 2.7.1.11, 2.7.1.144, 2.7.1.145, 2.7.1.56 | LMOf2365_1593 | -
CTP:D-Tagatose 6-phosphate 1-phosphotransferase | 2 H(+) + D-tagatose 1,6-bisphosphate + CDP ⇌ CTP(3-) + D-tagatofuranose 6-phosphate(2-) | intracellular | 2.7.1.11 | LMOf2365_1593 | -
ITP:D-Tagatose 6-phosphate 1-phosphotransferase | 2 H(+) + D-tagatose 1,6-bisphosphate + IDP ⇌ ITP(3-) + D-tagatofuranose 6-phosphate(2-) | intracellular | 2.7.1.11 | LMOf2365_1593 | -
ATP:alpha-D-glucose 6-phosphotransferase | H(+) + alpha-D-glucose 6-phosphate(2-) + ADP ⇌ ATP + alpha-D-glucose | intracellular | 2.7.1.1, 2.7.1.2 | LMOf2365_1356 | -
alpha-D-Glucose 6-phosphate phosphohydrolase | H2O + alpha-D-glucose 6-phosphate(2-) ⇌ phosphate + alpha-D-glucose | intracellular | 3.1.3.9 | LMOf2365_1356 | -
Protein-N(pai)-phosphohistidine:sugar N(pai)-phosphotransferase | 2 H(+) + galactitol 1-phosphate + Protein histidine ⇌ galactitol + Protein N(pi)-phospho-L-histidine | intracellular | 2.7.1.69 | LMOf2365_0532 or LMOf2365_0536 or LMOf2365_0537 or LMOf2365_2128 or LMOf2365_2129 or LMOf2365_2130 or LMOf2365_2645 or LMOf2365_2646 or LMOf2365_2647 | -
D-tagatose 1,6-bisphosphate D-glyceraldehyde-3-phosphate-lyase (glycerone-phosphate-forming) | D-tagatose 1,6-bisphosphate ⇌ D-glyceraldehyde 3-phosphate + glycerone phosphate | intracellular | 4.1.2.40 | LMOf2365_0568 | -
sucrose glucohydrolase | sucrose + H2O ⇌ beta-D-fructofuranose + D-glucopyranose | intracellular | 3.2.1.10, 3.2.1.20, 3.2.1.26, 3.2.1.48 | LMOf2365_0194 or LMOf2365_0195 or LMOf2365_0270 | -
UDP-glucose 4-epimerase | UDP-D-glucose(2-) ⇌ UDP-alpha-D-galactose | intracellular | 5.1.3.2 | LMOf2365_2450 | -

Subsystem: Galactose metabolism